485.9947 (emmamglass/PATHGENN): Taurine and hypotaurine metabolism
Organism: Neisseria gonorrhoeae
3 reactions and 6 genes.
The model file names no subsystems; reactions are grouped by the subsystem or pathway that their identifiers have in BiGG, VMH, KEGG or MetaCyc, so a group may be only a fragment of its pathway.
The model names genes by KEGG entries, such as achr:C2U31_11105. These are probably homologs, not this organism's own genes.

1. Acetate Kinase (Ec:2.7.2.1) (rxn34299_c), EC 2.7.2.15
   Acetate + ATP <-> Acetylphosphate + ADP  (cytosol)
   Genes: achr:C2U31_11105 or ngo:NGO0977 or ngo:NGO1521

2. Acetyl-Coa:Phosphate Acetyltransferase (rxn34298_c), EC 2.3.1.8
   Phosphate + Acetyl-CoA <-> CoA + Acetylphosphate  (cytosol)
   Genes: ngo:NGO0214

3. (5-L-Glutamyl)-Peptide:Taurine 5-Glutamyltransferase (rxn06025_c), EC 2.3.2.2
   Taurine + (5-L-Glutamyl)-peptide <-> 5-Glutamyl-taurine + Peptide  (cytosol)
   Genes: nme:NMB1057 or ngk:NGK_0941